Peptidoglycan biosynthesis in an organism or community that the file does not name
Subsystem of Lucifera_butyrica_MS2 (morganerobert/Lucifera-Butyrica-GEM), a genome-scale metabolic model of an organism or community that the file does not name. It holds 3 reactions and 3 genes.
The model file names no subsystems; reactions are grouped by the subsystem or pathway that their identifiers have in BiGG, VMH, KEGG or MetaCyc, so a group may be only a fragment of its pathway.

- H2O + Bactoprenyl diphosphate -> Phosphate + 2 H+ + Undecaprenylphosphate in the cytosol. Undecaprenyl-diphosphate phosphohydrolase (EC 3.6.1.27), encoded by LUCIF_RS17530.
- Undecaprenylphosphate + UDP-N-acetylmuramoyl-L-alanyl-D-glutamyl-6-carboxy-L-lysyl-D-alanyl- D-alanine -> UMP + Undecaprenyl-diphospho-N-acetylmuramoyl-L-alanyl-D-glutamyl-meso-2-6-diaminopimeloyl-D-alanyl-D-alanine in the cytosol. UDP-N-acetylmuramoyl-L-alanyl-gamma-D-glutamyl-meso-2,6-diaminopimeloyl-D-alanyl-D-alanine:undecaprenyl-phosphate phospho-N-acetylmuramoyl-pentapeptide-transferase (EC 2.7.8.13), encoded by LUCIF_RS07070.
- Undecaprenyl-diphospho-N-acetylmuramoyl-L-alanyl-D-glutamyl-meso-2-6-diaminopimeloyl-D-alanyl-D-alanine + UDP-N-acetylglucosamine -> UDP + Undecaprenyl-diphospho-N-acetylmuramoyl--N-acetylglucosamine-L-ala-D-glu-meso-2-6-diaminopimeloyl-D-ala-D-ala in the cytosol. UDP-N-acetyl-D-glucosamine:undecaprenyl-diphospho-N-acetylmuramoyl-L-alanyl-gamma-D-glutamyl-meso-2,6-diaminopimeloyl-D-alanyl-D-alanine 4-beta-N-acetylglucosaminlytransferase (EC 2.4.1.227), encoded by LUCIF_RS07055.

Genes: LUCIF_RS07055, LUCIF_RS07070, LUCIF_RS17530